One subsystem of blankName (saracardoso/Metabolic_Models), a genome-scale metabolic model of Homo sapiens: 40 reactions and 81 genes.

- ethanol + NAD+ => acetaldehyde + H+ + NADH in the cytosol. MAR03905 (EC 1.1.1.1, 1.1.1.71), encoded by ADHFE1 or ADH6 or PTGR3 or ADH1A or ADH7 or ADH1B or ADH5 or ADH4 or ADH1C. PMID 10868354, 12491384, 12818203, 14674758, 15289102, 15299346, 15327949, 15682493, 15713978. Closed in the default model.
- acetaldehyde + H2O + NADP+ => acetate + 2 H+ + NADPH in the cytosol. MAR04283 (EC 1.2.1.5), encoded by ALDH3B1 or ALDH3A1 or ALDH3B2 or ALDH1A3. PMID 16411662, 2060039, 7779080, 8155713, 8605195, 9228057. Closed in the default model.
- acetate + ATP + CoA => acetyl-CoA + AMP + PPi in the cytosol. MAR04097 (EC 6.2.1.1), encoded by ACSS2. PMID 10843999, 11150295, 2884217, 4737256, 5995. Closed in the default model.
- acetate + ATP + H+ => acetyl adenylate + PPi in the cytosol. MAR04133 (EC 6.2.1.1), encoded by ACSS2. PMID 10843999, 14086739, 238571, 2901103. Closed in the default model.
- acetyl adenylate + CoA => acetyl-CoA + AMP + H+ in the cytosol. MAR04108 (EC 6.2.1.1), encoded by ACSS2. PMID 10843999, 14086739, 238571, 2901103. Closed in the default model.
- ethanol + NADP+ => acetaldehyde + H+ + NADPH in the cytosol. MAR03907 (EC 1.1.1.2), encoded by AKR1A1.
- CoA + NAD+ + pyruvate => acetyl-CoA + CO2 + NADH in the mitochondria. MAR04137 (EC 1.2.4.1, 2.3.1.12, 1.8.1.4, 1.2.1.51), encoded by DLD and PDHX and (PDHA1 or PDHA2) and DLAT and PDHB. PMID 11079566, 2643922, 8548923, 2249846.
- H+ + NADH + pyruvate <=> L-lactate + NAD+ in the peroxisome. MAR04281 (EC 1.1.1.27), encoded by LDHB or LDHA or UEVLD or LDHC or LDHAL6A or LDHAL6B. PMID 12042361, 17045662, 7449128, 9927705.
- acetaldehyde + H2O + NAD+ => acetate + 2 H+ + NADH in the mitochondria. MAR08357 (EC 1.2.1.3), encoded by ALDH3A2 or ALDH2 or ALDH1B1 or ALDH9A1 or ALDH7A1. Closed in the default model.
- acetate + ATP + CoA => acetyl-CoA + AMP + PPi in the mitochondria. MAR04099 (EC 6.2.1.1), encoded by ACSS3 or ACSS1. PMID 10843999, 11150295, 2884217, 4737256, 5995. Closed in the default model.
- H2O + methylglyoxal + NADP+ => 2 H+ + NADPH + pyruvate in the cytosol. MAR04360 (EC 1.2.1.49), encoded by PTGR3. PMID 20958, 4383524, 4391087, 6014, 7107625, 7107626, 7144586, 7763257, 7993370. Closed in the default model.
- H+ + NADH + pyruvate <=> L-lactate + NAD+ in the cytosol. MAR04388 (EC 1.1.1.27), encoded by LDHB or LDHA or UEVLD or LDHC or LDHAL6A or LDHAL6B. PMID 12042361, 17045662, 7449128, 9927705.
- 2-phospho-D-glycerate <=> H2O + PEP in the cytosol. MAR04363 (EC 4.2.1.11), encoded by ENO1 or ENO3 or ENO2. PMID 3536714, 7357031.
- ADP + H+ + PEP => ATP + pyruvate in the cytosol. MAR04358 (EC 2.7.1.40), encoded by PKM or TMEM54 or PKLR or HCN3. PMID 1009117, 7154942. Closed in the default model.
- 2-phospho-D-glycerate => 3-phospho-D-glycerate in the cytosol. MAR04365 (EC 5.4.2.11), encoded by PGAM2 or PGAM1 or BPGM or PGAM4. PMID 2840859, 6322090, 9688259. Closed in the default model.
- 1,3-bisphospho-D-glycerate + ADP <=> 3-phospho-D-glycerate + ATP in the cytosol. MAR04368 (EC 2.7.2.3), encoded by CRISP3 or PGK1 or MIA3 or PGK2. PMID 367367, 4203909.
- 1,3-bisphospho-D-glycerate + H2O => 3-phospho-D-glycerate + H+ + Pi in the cytosol. MAR04370 (EC 3.6.1.7), encoded by ACYP1 or ACYP2. Closed in the default model.
- 1,3-bisphospho-D-glycerate => 2,3-bisphospho-D-glycerate + H+ in the cytosol. MAR04371 (EC 5.4.2.1, 5.4.2.4), encoded by PGAM2 or PGAM1 or BPGM or PGAM4.
- 2,3-bisphospho-D-glycerate + H2O => 3-phospho-D-glycerate + Pi in the cytosol. MAR04372 (EC 3.1.3.13), encoded by BPGM.
- 1,3-bisphospho-D-glycerate + H+ + NADH <=> GAP + NAD+ + Pi in the cytosol. MAR04373 (EC 1.2.1.12), encoded by GAPDHS or GAPDH. PMID 12027953, 14993695, 3370218, 7144574.
- DHAP + GAP => fructose-1,6-bisphosphate in the cytosol. MAR04375 (EC 4.1.2.13), encoded by ALDOC or ALDOB or ALDOA or LOC112694756. PMID 10641038, 10797566, 12417303, 12676688, 1392515, 2752067. Closed in the default model.
- fructose-1,6-bisphosphate + H2O => fructose-6-phosphate + Pi in the cytosol. MAR04377 (EC 3.1.3.11), encoded by FBP2 or FBP1. PMID 15295071, 214743, 3032541. Closed in the default model.
- ATP + fructose-6-phosphate => ADP + fructose-1,6-bisphosphate + H+ in the cytosol. MAR04379 (EC 2.7.1.11), encoded by PFKP or PFKL or PFKM. PMID 12049998, 5667967. Closed in the default model.
- fructose-6-phosphate + UTP => fructose-1,6-bisphosphate + H+ + UDP in the cytosol. MAR04301 (EC 2.7.1.11), encoded by PFKP or PFKL or PFKM or CFAP410. PMID 11945275, 4276999. Closed in the default model.
- fructose-6-phosphate <=> glucose-6-phosphate in the cytosol. MAR04381 (EC 5.3.1.9), encoded by GPI. PMID 2272676, 2843500.
- glucose-1-phosphate <=> glucose-6-phosphate in the cytosol. MAR04396 (EC 5.4.2.2, 5.4.2.5, 5.4.2.6, 5.2.2.2), encoded by PGM1 or PGM5 or PGM2. PMID 600270.
- beta-D-glucose-6-phosphate <=> glucose-6-phosphate in the cytosol. MAR07748 (EC 5.3.1.9), encoded by GPI.
- beta-D-glucose-6-phosphate <=> fructose-6-phosphate in the cytosol. MAR07749 (EC 5.3.1.9), encoded by GPI.
- DHAP <=> GAP in the cytosol. MAR04391 (EC 5.3.1.1), encoded by TPI1. PMID 1168838, 15262334, 15522269, 1959537, 2339591.
- glucose-6-phosphate + H2O => glucose + Pi in the endoplasmic reticulum. MAR04521 (EC 3.1.3.9), encoded by G6PC1 or G6PC3 or G6PC2. PMID 12101013, 12485600, 1662952, 6291517, 6321405, 6935637. Closed in the default model.
- H+ + lipoamide + pyruvate => CO2 + S-acetyldihydrolipoamide in the mitochondria. MAR06410 (EC 1.2.4.1), encoded by (PDHA1 and PDHB) or (PDHA2 and PDHB). PMID 18032470, 2323578, 2748588.
- CoA + S-acetyldihydrolipoamide => acetyl-CoA + dihydrolipoamide in the mitochondria. MAR06412 (EC 2.3.1.12), encoded by (DLD and PDHA1 and DLAT and PDHB) or (DLD and DLAT and PDHA2 and PDHB). PMID 12108679, 14741190.
- beta-D-glucose <=> glucose in the cytosol. MAR07745 (EC 5.1.3.3), encoded by GALM.
- ATP + glucose => ADP + glucose-6-phosphate + H+ in the cytosol. MAR04394 (EC 2.7.1.1, 2.7.1.2, 2.7.1.147), encoded by GCK or HKDC1 or HK1 or ADPGK or HK2 or HK3. PMID 16906315, 7061426, 7150652, 8717435. Closed in the default model.
- ATP + beta-D-glucose => ADP + beta-D-glucose-6-phosphate + H+ in the cytosol. MAR07746 (EC 2.7.1.1, 2.7.1.2), encoded by GCK or HKDC1 or HK1 or HK2 or HK3. Closed in the default model.
- ADP + beta-D-glucose => AMP + beta-D-glucose-6-phosphate + H+ in the cytosol. MAR07747 (EC 2.7.1.147), encoded by ADPGK.
- ethanol + H2O2 => acetaldehyde + 2 H2O in the peroxisome. MAR08360 (EC 1.11.1.6), encoded by CAT.
- ethanol + H+ + NADPH + O2 => acetaldehyde + 2 H2O + NADP+ in the cytosol. MAR08757, encoded by CYP2E1. Closed in the default model.
- FAD [mitochondria] + sn-glycerol-3-phosphate [cytosol] => DHAP [cytosol] + FADH2 [mitochondria]. Glycerol-3-Phosphate Dehydrogenase (FAD), Mitochondrial (EC 1.1.99.5), encoded by GPD2. PMID 11385633, 8549872. Closed in the default model.
- DHAP + erythrose-4-phosphate => sedoheptulose-1,7-bisphosphate in the cytosol. MAR04355 (EC 4.1.2.13), encoded by ALDOC or ALDOB or ALDOA or LOC112694756. PMID 10214945, 2198022, 4052378, 4084320, 6952783. Closed in the default model.

Genes: ADHFE1, ADH6, PTGR3, ADH1A, ADH7, ADH1B, ADH5, ADH4, ADH1C, AKR1A1, ACSS2, ACSS3, ACSS1, DLD, PDHX, PDHA1, PDHA2, DLAT, PDHB, LDHB, LDHA, UEVLD, LDHC, LDHAL6A, LDHAL6B, ALDH3B1, ALDH3A1, ALDH3B2, ALDH1A3, ALDH3A2, ALDH2, ALDH1B1, ALDH9A1, ALDH7A1, PFKP, PFKL, PFKM, CFAP410, ALDOC, ALDOB, ALDOA, LOC112694756, PKM, TMEM54, PKLR, HCN3, ENO1, ENO3, ENO2, PGAM2, PGAM1, BPGM, PGAM4, CRISP3, PGK1, MIA3, PGK2, ACYP1, ACYP2, GAPDHS, GAPDH, FBP2, FBP1, GPI, TPI1, GCK, HKDC1, HK1, ADPGK, HK2, HK3, PGM1, PGM5, PGM2, G6PC1, G6PC3, G6PC2, GALM, CAT, CYP2E1, GPD2

Subsystem: Glycolysis / Gluconeogenesis